One subsystem of PSTv4_post_ensemble1 (gregmedlock/psy_recon), a genome-scale metabolic model of an organism or community that the file does not name: 3 reactions and 3 genes.

- NADH + H+ + Ubiquinone-8 -> NAD + Ubiquinol-8 in the cytosol. NADH dehydrogenase (ubiquinone-8 ) (EC 1.6.5.3, 1.6.5.8, 1.6.5.9), encoded by PSPTO_0917.
- Q + NADPH <-> semiquinone-8 + NADP in the cytosol. quinone oxidoreductase, encoded by PSPTO_0173.
- H2O + PPi -> H+ + 2 Phosphate in the cytosol. inorganic diphosphatase (EC 3.6.1.1), encoded by PSPTO_0722.

Subsystem: Oxidative phosphorylation